One subsystem of universe_bacteria (cdanielmachado/carveme), a genome-scale metabolic model of an organism or community that the file does not name: 7 reactions.
The model file names no subsystems; reactions are grouped by the subsystem or pathway that their identifiers have in BiGG, VMH, KEGG or MetaCyc, so a group may be only a fragment of its pathway.

1. Fatty acid  CoA ligase  hexadecanoate, EC 6.2.1.3
   ATP + CoA + Hexadecanoate (n-C16:0) → AMP + Palmitoyl-CoA (n-C16:0CoA) + Diphosphate  (cytosol)
   Rhea 30751, 30752; KEGG R01280; MetaNetX MNXR99153

2. Fatty acid  CoA ligase  hexadecenoate
   ATP + CoA + Hexadecenoate (n-C16:1) → AMP + Hexadecenoyl-CoA (n-C16:1CoA) + Diphosphate  (cytosol)
   MetaNetX MNXR99156

3. Fatty acid  CoA ligase  octadecanoate, EC 6.2.1.3
   ATP + CoA + Octadecanoate (n-C18:0) → AMP + Diphosphate + Stearoyl-CoA (n-C18:0CoA)  (cytosol)
   Rhea 33615, 33616; MetaNetX MNXR99164

4. Fatty acid  CoA ligase  octadecenoate
   ATP + CoA + Octadecenoate (n-C18:1) → AMP + Octadecenoyl-CoA (n-C18:1CoA) + Diphosphate  (cytosol)
   MetaNetX MNXR99168

5. Fatty-acid--CoA ligase
   ATP + CoA + Vaccenic acid → AMP + Diphosphate + Vaccenyl coenzyme A  (cytosol)
   MetaNetX MNXR99170

6. Linoleic acid:CoA ligase (AMP-forming), EC 6.2.1.3
   ATP + CoA + Linoleic acid (all cis C18:2) n-6 → AMP + Linoleic coenzyme A + Diphosphate  (cytosol)
   Rhea 33651, 33652; MetaNetX MNXR99175

7. Fatty-acid--CoA ligase (octanoate), EC 6.2.1.3
   ATP + CoA + Octanoate (n-C8:0) → AMP + Octanoyl-CoA (n-C8:0CoA) + Diphosphate  (cytosol)
   Rhea 33631, 33632; MetaNetX MNXR99205

Subsystem: Fatty acid activation